One subsystem of 1432052.3 (emmamglass/ProbioticsAndWomensHealth), a genome-scale metabolic model of Eisenbergiella tayi: 15 reactions and 14 genes.
The model file names no subsystems; reactions are grouped by the subsystem or pathway that their identifiers have in BiGG, VMH, KEGG or MetaCyc, so a group may be only a fragment of its pathway.
The model names genes by KEGG entries, such as rob:CK5_27780. These are probably homologs, not this organism's own genes.

reaction | equation | compartment | EC | gene rule | PMID
5-Formyltetrahydrofolate Cyclo-Ligase | 5-Formyltetrahydrofolate + ATP => 5-10-Methenyltetrahydrofolate + ADP + Phosphate | cytosol | 6.3.3.2 | rob:CK5_27780 or rum:CK1_06990 | -
Methenyltetrahydrofolate Cyclohydrolase | H+ + 10-Formyltetrahydrofolate <=> H2O + 5-10-Methenyltetrahydrofolate | cytosol | 3.5.4.9 | coo:CCU_25700 | -
Methylenetetrahydrofolate Dehydrogenase (Nadp+) | NADPH + 5-10-Methenyltetrahydrofolate <=> NADP + 5-10-Methylenetetrahydrofolate | cytosol | 1.5.1.5 | coo:CCU_25700 | -
5-Methyltetrahydrofolate:Nad+ Oxidoreductase | NADH + H+ + 5-10-Methylenetetrahydrofolate <=> NAD + 5-Methyltetrahydrofolate | cytosol | 1.5.1.20 | pxv:FXF36_07925 or amic:Ami3637_12055 or bbar:RHAL1_02630 | -
5,10-methylenetetrahydrofolate reductase (FADH)-(NADP) | NADPH + H+ + 5-10-Methylenetetrahydrofolate <=> NADP + 5-Methyltetrahydrofolate | cytosol | 1.5.1.20 | pxv:FXF36_07925 or amic:Ami3637_12055 or bbar:RHAL1_02630 | -
N2-Formyl-N1-(5-phospho-D-ribosyl)glycinamide formyltransferase | 2 H+ + Tetrahydrofolate + N-Formyl-GAR <=> H2O + 5-10-Methenyltetrahydrofolate + GAR | cytosol | 2.1.2.2 | csci:HDCHBGLK_02218 | -
RXN-6321 | H+ + 5-Formyltetrahydrofolate => H2O + 5-10-Methenyltetrahydrofolate | cytosol | 2.1.2.10 | clt:CM240_2801 | -
Formate--Tetrahydrofolate Ligase | ATP + Formate + Tetrahydrofolate <=> ADP + Phosphate + 10-Formyltetrahydrofolate | cytosol | 6.3.4.3 | eel:EUBELI_01474 or asac:ATHSA_0965 | -
10-Formyltetrahydrofolate:L-methionyl-tRNA N-formyltransferase | L-Methionyl-tRNA + 10-Formyltetrahydrofolate <=> N-Formylmethionyl-tRNA + H+ + Tetrahydrofolate | cytosol | 2.1.2.9 | bhu:bhn_I1800 or srb:P148_SR1C001G0826 or tmr:Tmar_0918 | -
5,6,7,8-Tetrahydrofolate:Nadp+ Oxidoreductase | Folate + 2 NADPH + 2 H+ <=> 2 NADP + Tetrahydrofolate | cytosol | 1.5.1.3 | rum:CK1_00420 | -
5,6,7,8-tetrahydrofolate:NADP+ oxidoreductase | NADP + Tetrahydrofolate <=> NADPH + H+ + Dihydrofolate | cytosol | 1.5.1.3 | rum:CK1_00420 | -
Dihydrofolate:NAD+ oxidoreductase | NAD + Dihydrofolate <=> NADH + H+ + Folate | cytosol | 1.5.1.3 | rum:CK1_00420 | -
5,6,7,8-Tetrahydrofolate:NAD+ oxidoreductase | 2 NAD + Tetrahydrofolate <=> 2 NADH + 2 H+ + Folate | cytosol | 1.5.1.3 | rum:CK1_00420 | -
Dihydrofolate:NADP+ oxidoreductase | NADP + Dihydrofolate <=> NADPH + H+ + Folate | cytosol | 1.5.1.3 | rum:CK1_00420 | -
5,6,7,8-Tetrahydrofolate:NAD+ oxidoreductase | NADH + H+ + Dihydrofolate <=> NAD + Tetrahydrofolate | cytosol | 1.5.1.3 | rum:CK1_00420 | -

Genes: rob:CK5_27780, rum:CK1_06990, eel:EUBELI_01474, asac:ATHSA_0965, pxv:FXF36_07925, amic:Ami3637_12055, bbar:RHAL1_02630, bhu:bhn_I1800, srb:P148_SR1C001G0826, tmr:Tmar_0918, clt:CM240_2801, rum:CK1_00420, coo:CCU_25700, csci:HDCHBGLK_02218

Subsystem: One carbon pool by folate